Novobiocin biosynthesis - Sulfolobus acidocaldarius DSM 639
KEGG pathway sai00401
Organism: Sulfolobus acidocaldarius DSM 639 (Prokaryotes > Archaea > Thermoproteota > Sulfolobus)
Projected from a reference pathway through KEGG orthologs, so not all of it need apply to this organism.
Class: Metabolism > Biosynthesis of other secondary metabolites

## Reactions
L-Tyrosine <=> 3-(4-Hydroxyphenyl)pyruvate. L-Tyrosine + 2-Oxoglutarate <=> 3-(4-Hydroxyphenyl)pyruvate + L-Glutamate (R00734, EC 2.6.1.1, 2.6.1.9). Catalysed by aspartate aminotransferase: aspB (Saci_1428); histidinol-phosphate aminotransferase: Saci_0454, hisC (Saci_1574).
Prephenate => 3-(4-Hydroxyphenyl)pyruvate. Prephenate + NAD+ <=> 3-(4-Hydroxyphenyl)pyruvate + CO2 + NADH + H+ (R01728, EC 1.3.1.12). Catalysed by chorismate mutase / prephenate dehydrogenase: Saci_0182.
